One subsystem of M_mar (marichards/methanococcus), a genome-scale metabolic model of an organism or community that the file does not name: 6 reactions and 4 genes.
The model file names no subsystems; reactions are grouped by the subsystem or pathway that their identifiers have in BiGG, VMH, KEGG or MetaCyc, so a group may be only a fragment of its pathway.

- ATP + Toxopyrimidine <-> ADP + 4-Amino-5-phosphomethyl-2-methylpyrimidine in the cytosol. ATP:4-amino-5-hydroxymethyl-2-methylpyrimidine 5-phosphotransferase (EC 2.7.1.49), encoded by fig|267377.1.peg.1639.
- ATP + 4-Amino-5-phosphomethyl-2-methylpyrimidine <-> ADP + 4-Amino-2-methyl-5-diphosphomethylpyrimidine in the cytosol. ATP:4-amino-2-methyl-5-phosphomethylpyrimidine phosphotransferase (EC 2.7.4.7), encoded by fig|267377.1.peg.1639.
- H + 4-Amino-2-methyl-5-diphosphomethylpyrimidine + 4-Methyl-5-2-phosphoethyl-thiazole <-> PPi + Thiamine_phosphate in the cytosol. 2-Methyl-4-amino-5-hydroxymethylpyrimidine-diphosphate:4-methyl-5- (EC 2.5.1.3), encoded by fig|267377.1.peg.1139.
- ATP + Thiamine_phosphate <-> ADP + TPP in the cytosol. ATP:thiamin-phosphate phosphotransferase (EC 2.7.4.16), encoded by fig|267377.1.peg.1124.
- ATP + 4-Methyl-5-2-hydroxyethyl-thiazole <-> ADP + 4-Methyl-5-2-phosphoethyl-thiazole in the cytosol. ATP:4-methyl-5-(2-hydroxyethyl)-thiazole 2-phosphotransferase (EC 2.7.1.50), encoded by fig|267377.1.peg.1138.
- ATP + Thiamin -> ADP + Thiamine_phosphate in the cytosol. ATP:thiamine phosphotransferase (EC 2.7.1.89), encoded by unknown gene.

Genes: fig|267377.1.peg.1639, fig|267377.1.peg.1139, fig|267377.1.peg.1124, fig|267377.1.peg.1138

Subsystem: Thiamine metabolism